One subsystem of PS_DRAM_gapfilled_D-Glucose (NJPBioInfoProjects/bf768_final_project_psimiae_database), a genome-scale metabolic model of an organism or community that the file does not name: 6 reactions and 4 genes.
The model file names no subsystems; reactions are grouped by the subsystem or pathway that their identifiers have in BiGG, VMH, KEGG or MetaCyc, so a group may be only a fragment of its pathway.

reaction | equation | compartment | EC | gene rule | PMID
acyl-[acyl-carrier-protein] synthetase  (n-C16:1) | ATP + ACP + hexadecenoate → PPi + AMP + 2 H+ + Hexadecenoyl-ACP | cytosol | 6.2.1.20 | GCF_000698265.1_ASM69826v1_genomic.fna_assembly_NZ_CP007637.1_417_CDS and GCF_000698265.1_ASM69826v1_genomic.fna_assembly_NZ_CP007637.1_418_CDS and GCF_000698265.1_ASM69826v1_genomic.fna_assembly_NZ_CP007637.1_4238_CDS | -
fatty-acid-CoA thioesterase (tetradecenoate) | H2O + Tetradecenoyl-CoA → CoA + 2 H+ + tetradecenoate | cytosol | - | GCF_000698265.1_ASM69826v1_genomic.fna_assembly_NZ_CP007637.1_4832_CDS | -
acyl-[acyl-carrier-protein] synthetase  (n-C14:1) | ATP + ACP + tetradecenoate → PPi + AMP + 2 H+ + Tetradecenoyl-ACP | cytosol | 6.2.1.20 | GCF_000698265.1_ASM69826v1_genomic.fna_assembly_NZ_CP007637.1_417_CDS and GCF_000698265.1_ASM69826v1_genomic.fna_assembly_NZ_CP007637.1_418_CDS and GCF_000698265.1_ASM69826v1_genomic.fna_assembly_NZ_CP007637.1_4238_CDS | -
laurate-[acyl-carrier-protein] ligase | ATP + ddca + ACP → PPi + AMP + H+ + Dodecanoyl-ACP | cytosol | 6.2.1.20 | GCF_000698265.1_ASM69826v1_genomic.fna_assembly_NZ_CP007637.1_417_CDS and GCF_000698265.1_ASM69826v1_genomic.fna_assembly_NZ_CP007637.1_418_CDS and GCF_000698265.1_ASM69826v1_genomic.fna_assembly_NZ_CP007637.1_4238_CDS | -
myristoyl-CoA hydrolase | H2O + Myristoyl-CoA → CoA + H+ + Myristic acid | cytosol | 3.1.2.2 | GCF_000698265.1_ASM69826v1_genomic.fna_assembly_NZ_CP007637.1_4832_CDS | -
myristate-[acyl-carrier-protein] ligase | ATP + Myristic acid + ACP → Myristoyl-ACP + AMP + PPi + H+ | cytosol | 6.2.1.20 | - | -

Subsystem: Cell Envelope Biosynthesis